A KEGG organism pathway
Organism: Lactococcus lactis subsp. cremoris A76 (Prokaryotes > Bacteria > Bacilli > Lactococcus)
The steps and any description are KEGG's general ones. This genome's genes are matched to them by orthology.

Genes:
llh_6385: Dihydrofolate reductase [K00287; EC 1.5.1.3]
llh_4855: Thymidylate synthase [K00560; EC 2.1.1.45]
llh_10030: Serine hydroxymethyltransferase [K00600; EC 2.1.2.1]
llh_1070: 5-formyltetrahydrofolate cyclo-ligase [K01934; EC 6.3.3.2]

This pathway is Folate transport and metabolism - Lactococcus lactis subsp. cremoris A76.
KEGG pathway llr04981
Class: Organismal Systems > Digestive system
